Glycolysis / Gluconeogenesis in Pseudomonas putida KT2440
Subsystem of Nogales2008 - Genome-scale metabolic network of Pseudomonas putida (iJN746) (ankueken/concordant_complexes), a genome-scale metabolic model of Pseudomonas putida KT2440. It holds 12 reactions and 16 genes.
The model file names no subsystems; reactions are grouped by the subsystem or pathway that their identifiers have in BiGG, VMH, KEGG or MetaCyc, so a group may be only a fragment of its pathway.

- D-Glycerate 2-phosphate <-> H2O + Phosphoenolpyruvate in the cytosol. enolase (EC 4.2.1.11), encoded by PP_1612.
- ADP + H+ + Phosphoenolpyruvate -> ATP + Pyruvate in the cytosol. pyruvate kinase (EC 2.7.1.40), encoded by PP_4301 or PP_1362.
- CoA + NAD+ + Pyruvate -> Acetyl-CoA + CO2 + NADH in the cytosol. pyruvate dehydrogenase (EC 1.2.1, 1.2.1.51, 1.2.4.1), encoded by (PP_0339 and PP_0338 and PP_4187) or (PP_0339 and PP_0338 and PP_5366).
- ATP + H2O + Pyruvate -> AMP + 2 H+ + Phosphoenolpyruvate + Phosphate in the cytosol. phosphoenolpyruvate synthase (EC 2.7.9.2), encoded by PP_2082.
- D-Fructose 1,6-bisphosphate <-> Dihydroxyacetone phosphate + Glyceraldehyde 3-phosphate in the cytosol. fructose-bisphosphate aldolase (EC 4.1.2.13), encoded by PP_4960.
- Dihydroxyacetone phosphate <-> Glyceraldehyde 3-phosphate in the cytosol. triose-phosphate isomerase (EC 5.3.1.1), encoded by PP_4715.
- Glyceraldehyde 3-phosphate + NAD+ + Phosphate <-> 3-Phospho-D-glyceroyl phosphate + H+ + NADH in the cytosol. glyceraldehyde-3-phosphate dehydrogenase (EC 1.2.1.12, 1.2.1.59), encoded by PP_1009.
- 3-Phospho-D-glycerate + ATP <-> 3-Phospho-D-glyceroyl phosphate + ADP in the cytosol. phosphoglycerate kinase (EC 2.7.2.3), encoded by PP_4963.
- D-Fructose 1,6-bisphosphate + H2O -> D-Fructose 6-phosphate + Phosphate in the cytosol. fructose-bisphosphatase (EC 3.1.3.11), encoded by PP_5040.
- D-Glucose 6-phosphate <-> D-Fructose 6-phosphate in the cytosol. glucose-6-phosphate isomerase (EC 5.3.1.9), encoded by PP_1808.
- ATP + D-Glucose -> ADP + D-Glucose 6-phosphate + H+ in the cytosol. hexokinase (D-glucose:ATP) (EC 2.7.1.1, 2.7.1.2), encoded by PP_1011.
- D-Glycerate 2-phosphate <-> 3-Phospho-D-glycerate in the cytosol. phosphoglycerate mutase (EC 5.4.2.1, 5.4.2.11, 5.4.2.12), encoded by PP_5056.

Genes: PP_1612, PP_4960, PP_5040, PP_1009, PP_1011, PP_0339, PP_0338, PP_4187, PP_5366, PP_1808, PP_4963, PP_5056, PP_2082, PP_4301, PP_1362, PP_4715